A KEGG organism pathway
Organism: Leptospira interrogans serovar Linhai (Prokaryotes > Bacteria > Spirochaetota > Leptospira)
The steps and any description are KEGG's general ones. This genome's genes are matched to them by orthology.

Reactions:
L-Tyrosine <=> 3-(4-Hydroxyphenyl)pyruvate. L-Tyrosine + 2-Oxoglutarate <=> 3-(4-Hydroxyphenyl)pyruvate + L-Glutamate (R00734, EC 2.6.1.1, 2.6.1.9). Catalysed by aspartate aminotransferase: LIL_11915; histidinol-phosphate aminotransferase: hisC (LIL_11112).

This pathway is Tyrosine metabolism - Leptospira interrogans serovar Linhai.
KEGG pathway lis00350
Class: Metabolism > Amino acid metabolism
